One subsystem of B_wexlerae (DriesClose/Validation-PaRMMoSaHN), a genome-scale metabolic model of an organism or community that the file does not name: 7 reactions and 4 genes.

1. ATP:L-aspartate 4-phosphotransferase, EC 2.7.2.4
   ATP + L-Aspartate ⇌ ADP + 4-Phospho-L-aspartate  (cytosol)
   Genes: KMAKEL_11755

2. L-Aspartate-4-semialdehyde:NADP+ oxidoreductase (phosphorylating), EC 1.2.1.11
   Phosphate + NADP + L-Aspartate4-semialdehyde ⇌ H+ + NADPH + 4-Phospho-L-aspartate  (cytosol)
   Genes: KMAKEL_01320

3. L-Homoserine:NAD+ oxidoreductase, EC 1.1.1.3
   H+ + NADH + L-Aspartate4-semialdehyde → NAD + L-Homoserine  (cytosol)
   Genes: KMAKEL_15745

4. ATP:L-homoserine O-phosphotransferase, EC 2.7.1.39
   ATP + L-Homoserine → H+ + ADP + O-Phospho-L-homoserine  (cytosol)

5. O-phospho-L-homoserine phosphate-lyase (adding water;L-threonine-forming), EC 4.2.3.1
   H2O + O-Phospho-L-homoserine ⇌ Phosphate + L-Threonine  (cytosol)
   Genes: KMAKEL_19020

6. L-Homoserine:NADP+ oxidoreductase, EC 1.1.1.3
   H+ + NADPH + L-Aspartate4-semialdehyde → NADP + L-Homoserine  (cytosol)
   Genes: KMAKEL_15745

7. O-Phospho-4-hydroxy-L-threonine phospho-lyase (adding water), EC 4.2.3.1
   H2O + 4-(Phosphonooxy)-threonine ⇌ Phosphate + 4-Hydroxy-L-threonine  (cytosol)
   Genes: KMAKEL_19020

Genes: KMAKEL_11755, KMAKEL_19020, KMAKEL_15745, KMAKEL_01320

Subsystem: THRBIOSYN-GS